One subsystem of YL58 (AGStecher/OMM12-Resource), a genome-scale metabolic model of Blautia producta: 24 reactions and 2 genes.

1. 2,5-dioxopentanoate:NADP+ 5-oxidoreductase, EC 1.2.1.3, 1.1.1.70
   H2O + NADP + 2,5-Dioxopentanoate <-> 2 H+ + 2-Oxoglutarate + NADPH  (cytosol)
   Genes: QQQ93628_1 or QQQ94016_1

2. Acetaldehyde:NAD+ oxidoreductase, EC 1.2.1.3, 1.1.1.70
   H2O + NAD + Acetaldehyde -> 2 H+ + NADH + Acetate  (cytosol)
   Genes: QQQ93628_1 or QQQ94016_1

3. 3-aminopropanal:NAD+ oxidoreductase, EC 1.2.1.3, 1.1.1.70
   2 H+ + NADH + beta-Alanine <-> H2O + NAD + 3-Aminopropanal  (cytosol)
   Genes: QQQ93628_1 or QQQ94016_1

4. D-Glyceraldehyde:NAD+ oxidoreductase, EC 1.2.1.3, 1.1.1.70
   H2O + NAD + D-Glyceraldehyde -> 2 H+ + NADH + Glycerate  (cytosol)
   Genes: QQQ93628_1

5. 4-Aminobutyraldehyde:NAD+ oxidoreductase, EC 1.2.1.3, 1.1.1.70
   H2O + NADP + 4-Aminobutanal -> 2 H+ + NADPH + GABA  (cytosol)
   Genes: QQQ93628_1

6. 4-aminobutanal:NAD+ 1-oxidoreductase, EC 1.2.1.3, 1.1.1.70
   H2O + NAD + 4-Aminobutanal -> 2 H+ + NADH + GABA  (cytosol)
   Genes: QQQ93628_1 or QQQ94016_1

7. Indole-3-acetaldehyde:NAD+ oxidoreductase, EC 1.2.1.3, 1.1.1.70
   H2O + NAD + Indoleacetaldehyde <-> 2 H+ + NADH + Indoleacetate  (cytosol)
   Genes: QQQ93628_1

8. 2-Propyn-1-al:NAD+ oxidoreductase, EC 1.2.1.3, 1.1.1.70
   H2O + NAD + 2-Propyn-1-al <-> 2 H+ + NADH + Propynoate  (cytosol)
   Genes: QQQ93628_1

9. D-Glucuronolactone:NAD+ oxidoreductase, EC 1.2.1.3, 1.1.1.70
   2 H2O + NAD + Glucurone -> 3 H+ + NADH + D-Glucarate  (cytosol)
   Genes: QQQ93628_1

10. 4-Trimethylammoniobutanal:NAD+ 1-oxidoreductase, EC 1.2.1.3, 1.1.1.70
   H2O + NAD + 4-Trimethylammoniobutanal <-> 2 H+ + NADH + gamma-butyrobetaine  (cytosol)
   Genes: QQQ93628_1 or QQQ94016_1

11. 3,4-Dihydroxyphenylacetaldehyde:NAD+ oxidoreductase, EC 1.2.1.3, 1.1.1.70
   H2O + NAD + Protocatechuatealdehyde <-> 2 H+ + NADH + Homoprotocatechuate  (cytosol)
   Genes: QQQ93628_1

12. (S)-Methylmalonate semialdehyde:NAD+ oxidoreductase, EC 1.2.1.3, 1.1.1.70
   H2O + NAD + 3-Oxo-2-methylpropanoate <-> 2 H+ + NADH + Methylmalonate  (cytosol)
   Genes: QQQ93628_1

13. Imidazole acetaldehyde:NAD+ oxidoreductase, EC 1.2.1.3, 1.1.1.70
   H2O + NAD + Imidazole acetaldehyde <-> 2 H+ + NADH + 4-Imidazoleacetate  (cytosol)
   Genes: QQQ93628_1

14. 3alpha,7alpha-Dihydroxy-5beta-cholestan-26-al:NAD+ oxidoreductase, EC 1.2.1.3, 1.1.1.70
   H2O + NAD + 3alpha,7alpha-Dihydroxy-5beta-cholestan-26-al <-> 2 H+ + NADH + 3alpha,7alpha-Dihydroxy-5beta-cholestanate  (cytosol)
   Genes: QQQ93628_1

15. 3,4-Dihydroxymandelaldehyde:NAD+ oxidoreductase, EC 1.2.1.3, 1.1.1.70
   H2O + NAD + 3,4-Dihydroxymandelaldehyde <-> 2 H+ + NADH + Dihydroxymandelic acid  (cytosol)
   Genes: QQQ93628_1 or QQQ94016_1

16. 3-Methoxy-4-hydroxyphenylglycolaldehyde:NAD+ oxidoreductase, EC 1.2.1.3, 1.1.1.70
   H2O + NAD + 3-Methoxy-4-hydroxyphenylglycolaldehyde <-> 2 H+ + NADH + Vanillylmandelic acid  (cytosol)
   Genes: QQQ93628_1 or QQQ94016_1

17. 5-Hydroxyindoleacetaldehyde:NAD+ oxidoreductase, EC 1.2.1.3, 1.1.1.70
   H2O + NAD + 5-Hydroxyindoleacetaldehyde <-> 2 H+ + NADH + 5-Hydroxyindoleacetate  (cytosol)
   Genes: QQQ93628_1

18. N4-Acetylaminobutanal:NAD+ oxidoreductase, EC 1.2.1.3, 1.1.1.70
   H2O + NAD + N4-Acetylaminobutanal <-> 2 H+ + NADH + 4-Acetamidobutanoate  (cytosol)
   Genes: QQQ93628_1

19. Chloroacetaldehyde:NAD+ oxidoreductase, EC 1.2.1.3, 1.1.1.70
   H2O + NAD + 2-Chloroethanal <-> 2 H+ + NADH + Chloroacetic acid  (cytosol)
   Genes: QQQ93628_1

20. Aldehyde:NAD+ oxidoreductase, EC 1.2.1.3, 1.1.1.70
   H2O + NAD + Perillaldehyde <-> 2 H+ + NADH + Perillic acid  (cytosol)
   Genes: QQQ93628_1

21. 1-octanal dehydrogenase (NAD+), EC 1.2.1.3, 1.1.1.70
   H2O + NAD + octanal <-> 2 H+ + NADH + octanoate  (cytosol)
   Genes: QQQ93628_1

22. fatty aldehyde dehydrogenase, EC 1.2.1.3, 1.1.1.70
   H2O + NAD + 1-Octanal <-> 2 H+ + NADH + octanoate  (cytosol)
   Genes: QQQ93628_1

23. 3-Butyn-1-al:NAD+ oxidoreductase, EC 1.2.1.3, 1.1.1.70
   H2O + NAD + 3-Butyn-1-al <-> 2 H+ + NADH + 3-Butynoate  (cytosol)
   Genes: QQQ93628_1

24. ALDEHYDE DEHYDROGENASE, EC 1.2.1.3, 1.1.1.70
   H2O + NAD + 2-Oxopropanal -> 2 H+ + Pyruvate + NADH  (cytosol)
   Genes: QQQ93628_1

Genes: QQQ93628_1, QQQ94016_1

Subsystem: hypotaurine degradation